Organism: Mus musculus
Category: Metabolite Pathway / Metabolic

Reactions among these elements:
1. Dihydroxyacetone phosphate + NADH => Glycerol 3-phosphate + NAD; catalysed by Glycerol-3-phosphate dehydrogenase [NAD(+)], cytoplasmic (Gpd1)
2. Stearoyl-CoA + Glycerol 3-phosphate => Coenzyme A + LysoPA(18:0/0:0); catalysed by Glycerol-3-phosphate acyltransferase (Gpam), glycerol-3-phosphate acyltransferase
3. LysoPA(18:0/0:0) + Osbondoyl-CoA => Coenzyme A + PA(18:0/22:5(4Z,7Z,10Z,13Z,16Z)); catalysed by 1-Acyl-sn-glycerol-3-phosphate acyltransferase (Agpat2)
4. PA(18:0/22:5(4Z,7Z,10Z,13Z,16Z)) + Water => DG(18:0/22:5(4Z,7Z,10Z,13Z,16Z)/0:0) + Phosphate; catalysed by Phosphatidate phosphatase (Lpin1)
5. DG(18:0/22:5(4Z,7Z,10Z,13Z,16Z)/0:0) + α-Linolenoyl-CoA => TG(18:0/22:5(4Z,7Z,10Z,13Z,16Z)/18:3(9Z,12Z,15Z)) + Coenzyme A; catalysed by Diacylglycerol O-acyltransferase

Proteins:
Glycerol-3-phosphate dehydrogenase [NAD(+)], cytoplasmic (Gpd1, P13707)

Metabolites:
Coenzyme A; DG(18:0/22:5(4Z,7Z,10Z,13Z,16Z)/0:0); Dihydroxyacetone phosphate; Glycerol 3-phosphate; Hydrogen Ion; LysoPA(18:0/0:0); NAD; NADH; Osbondoyl-CoA; PA(18:0/22:5(4Z,7Z,10Z,13Z,16Z)); Phosphate; Stearoyl-CoA; TG(18:0/22:5(4Z,7Z,10Z,13Z,16Z)/18:3(9Z,12Z,15Z)); Water; α-Linolenoyl-CoA

Summary:
A triglyceride (TG, triacylglycerol, TAG, or triacylglyceride) is an ester derived from glycerol and three fatty acids. Triglycerides are the main constituents of body fat in humans and other animals, as well as vegetable fat. They are also present in the blood to enable the bidirectional transference of adipose fat and blood glucose from the liver, and are a major component of human skin oils. (Wikipedia) De novo biosynthesis of triglycerides is also known as the phosphatidic acid pathway, and it is mainly associated with the liver and adipose tissue. All membrane-localized enzymes are coloured dark green in the image. First, dihydroxyacetone phosphate (or glycerone phosphate) from glycolysis is used by the cytosolic enzyme glycerol-3-phosphate dehydrogenase [NAD(+)] to synthesize sn-glycerol 3-phosphate. Second, the mitochondrial outer membrane enzyme glycerol-3-phosphate acyltransferase esterifies an acyl-group to the sn-1 position of sn-glycerol 3-phosphate to form 1-acyl-sn-glycerol 3-phosphate (lysophosphatidic acid or LPA). The next three steps are localized to the endoplasmic reticulum membrane. The enzyme 1-acyl-sn-glycerol-3-phosphate acyltransferase converts LPA into phosphatidic acid (1,2-diacyl-sn-glycerol 3-phosphate) by esterifying an acyl-group to the sn-2 position of the glycerol backbone. Next, magnesium-dependent phosphatidate phosphatase catalyzes the conversion of phosphatidic acid into diacylglycerol. Last, the enzyme diacylglycerol O-acyltransferase synthesizes triacylglycerol from diacylglycerol and a fatty acyl-CoA.

References:
PMID 3027100, PMID 3755721, PMID 3015943, PMID 1721057, PMID 16682971, PMID 16141072, PMID 9299423, PMID 14656967, PMID 15367102, PMID 11792863, PMID 11138012, PMID 9789033

Pathway: De Novo Triacylglycerol Biosynthesis TG(18:0/22:5(4Z,7Z,10Z,13Z,16Z)/18:3(9Z,12Z,15Z)) (SMP0133292)